Bile acid metabolism in Lactobacillus iners LEAF 2053A b
Subsystem of AGORA2 Lactobacillus iners LEAF 2053A b, a genome-scale metabolic model of Lactobacillus iners LEAF 2053A b, version 2.01. It holds 3 reactions and 3 genes.
Reactions are grouped by the subsystem they have in other AGORA2 strains.

- 7alpha,12alpha-Dihydroxy-3-oxochol-4-enoate <-> H2O + 12alpha-Hydroxy-3-oxochola-4,6-dienoate in the cytoplasm. 7alpha,12alpha-dihydroxy-3-oxochol-4-enoate hydro-lyase, encoded by eno [WP_006729589.1] or eno [WP_006729892.1].
- Glycodeoxycholic Acid + H2O -> deoxycholic acid + Glycine + H+ in the extracellular. Glycodeoxycholate hydrolysis by bile salt hydrolase (EC 3.5.1.24), encoded by HMPREF9216_RS04690 or HMPREF9216_RS00475.
- H2O + Taurodeoxycholic acid -> deoxycholic acid + Taurine in the extracellular. Taurodeoxycholate hydrolysis by bile salt hydrolase (EC 3.5.1.24), encoded by HMPREF9216_RS04690 or HMPREF9216_RS00475.

Genes: eno, HMPREF9216_RS04690, HMPREF9216_RS00475